One subsystem of KBase model GCF_000023145.1, a genome-scale metabolic model of Corynebacterium kroppenstedtii DSM 44385: 6 reactions and 9 genes.
The model file names no subsystems; reactions are grouped by the subsystem or pathway that their identifiers have in BiGG, VMH, KEGG or MetaCyc, so a group may be only a fragment of its pathway.

reaction | equation | compartment | EC | gene rule | PMID
succinate dehyrdogenase | FADH2 + Ubiquinone-8 → FAD + H+ + Ubiquinol-8 | cytosol | - | CKROP_RS09600 and CKROP_RS09595 | -
quinone reductase | NADH + H+ + 2-Demethylmenaquinone 8 → NAD + 2-Demethylmenaquinol 8 | cytosol | 1.6.5.2, 1.6.5.3 | CKROP_RS04330 | -
lactate oxidation | L-Lactate + Ubiquinone-8 → Pyruvate + Ubiquinol-8 | cytosol | 1.1.2.3 | CKROP_RS00575 and CKROP_RS08395 and CKROP_RS00065 | -
NADH dehydrogenase (menaquinone-8 & 0 protons) | NADH + H+ + Menaquinone 8 → NAD + Menaquinol 8 | cytosol | 1.6.5.3 | CKROP_RS04330 | -
cytochrome oxidase bd (menaquinol-8: 2 protons) | 0.5 O2 [cytosol] + 2 H+ [cytosol] + Menaquinol 8 [cytosol] → H2O [cytosol] + 2 H+ [extracellular space] + Menaquinone 8 [cytosol] | several | - | qcrB or qcrA or CKROP_RS09605 | -
L-Lactate dehydrogenase (menaquinone) | L-Lactate + Menaquinone 8 → Pyruvate + Menaquinol 8 | cytosol | 1.1.2.3 | CKROP_RS00575 and CKROP_RS08395 and CKROP_RS00065 | -

Genes: CKROP_RS09600, CKROP_RS09595, CKROP_RS04330, CKROP_RS00575, CKROP_RS08395, CKROP_RS00065, qcrB, qcrA, CKROP_RS09605

Subsystem: Oxidative Phosphorylation